AGORA2 Escherichia coli KTE217: genome-scale metabolic model of Escherichia coli KTE217 (version 2.01)
AGORA2 reconstructs the metabolism of human-associated microbes: drafts from KBase/ModelSEED refined with the DEMETER pipeline (Heinken et al. 2023, PMID 36658342).

The model has 3559 reactions, 3100 metabolites and 1459 genes. Metabolites by compartment: cytosol 2002, extracellular space 549, periplasm 549.

Subsystems (reactions, genes):
- Transport, periplasmatic: 1132, 0
- Exchange/demand reaction: 569, 112
- Glycerophospholipid metabolism: 204, 75
- Drug metabolism: 182, 4
- Fatty acid synthesis: 133, 18
- Nucleotide interconversion: 85, 73
- Arginine and proline metabolism: 44, 72
- Reactions with no subsystem: 41, 19
- Cell wall biosynthesis: 39, 39
- Glycolysis/gluconeogenesis: 38, 68
- Xenobiotics metabolism: 36, 43
- Valine, leucine, and isoleucine metabolism: 32, 38
- Pyruvate metabolism: 32, 78
- Pentose phosphate pathway: 32, 54
- Pentose and glucuronate interconversions: 31, 57
- Methionine and cysteine metabolism: 30, 39
- Lipopolysaccharide biosynthesis: 30, 33
- Folate metabolism: 29, 34
- Fructose and mannose metabolism: 29, 59
- Ubiquinone and other terpenoid-quinone biosynthesis: 28, 17
- Starch and sucrose metabolism: 27, 30
- Citric acid cycle: 26, 47
- Glycine, serine, alanine, and threonine metabolism: 24, 48
- Flavonoid, isoflavonoid, and polyphenol metabolism: 24, 23
- Pyrimidine synthesis: 23, 21
- Glyoxylate and dicarboxylate metabolism: 21, 47
- Lysine metabolism: 21, 26
- Fatty acid oxidation: 21, 24
- Vitamin B12 metabolism: 21, 15
- Aminosugar metabolism: 20, 36
- NAD metabolism: 20, 30
- Terpenoid backbone biosynthesis: 20, 16
- Phenylalanine metabolism: 20, 26
- Biotin metabolism: 19, 13
- Propanoate metabolism: 18, 37
- Tryptophan metabolism: 18, 29
- Peptide metabolism: 18, 9
- Purine catabolism: 17, 26
- Pyrimidine catabolism: 16, 20
- Miscellaneous: 16, 28
- Vitamin B2 metabolism: 16, 21
- Histidine metabolism: 16, 18
- Sulfur metabolism: 15, 21
- Thiamine metabolism: 15, 24
- Galactose metabolism: 15, 25
- Vitamin B6 metabolism: 14, 24
- CoA synthesis: 13, 11
- Purine synthesis: 13, 14
- Sphingolipid metabolism: 13, 8
- Glutathione metabolism: 12, 22
- Glutamate metabolism: 12, 22
- Alanine and aspartate metabolism: 12, 17
- Butanoate metabolism: 9, 11
- Heme synthesis: 9, 12
- Inositol phosphate metabolism: 9, 9
- Ascorbate and aldarate metabolism: 8, 13
- Tyrosine metabolism: 8, 19
- Beta-alanine metabolism: 8, 18
- Urea cycle: 8, 18
- N-glycan degradation: 8, 8
- Bile acid metabolism: 6, 2
- Nucleotide sugar metabolism: 6, 18
- Others: 6, 8
- Methane metabolism: 5, 8
- Plant polysaccharide degradation: 5, 4
- Cholesterol metabolism: 5, 4
- O-glycan degradation: 5, 2
- Unassigned: 5, 10
- Aminobenzoate degradation: 4, 7
- Nucleotide salvage pathway: 4, 6
- Phenylpropanoid biosynthesis: 4, 2
- Squalene and cholesterol synthesis: 4, 8
- Primary amine metabolism: 4, 5
- Geraniol degradation: 4, 9
- Nitrogen metabolism: 4, 4
- Vitamin A metabolism: 4, 13
- Fluorobenzoate degradation: 3, 1
- Benzoate degradation: 3, 2
- Steroid metabolism: 3, 5
- Tetrahydrobiopterin metabolism: 3, 2
- Fatty acid biosynthesis: 3, 2
- Taurine and hypotaurine metabolism: 3, 7
- Selenoamino acid metabolism: 3, 6
- ROS detoxification: 3, 8
- Zeatin biosynthesis: 2, 2
- Toluene degradation: 2, 3
- Atrazine degradation: 2, 2
- Oxidative phosphorylation: 2, 3
- Biosynthesis of siderophore group nonribosomal peptides: 2, 4
- Nicotine degradation: 2, 2
- Diterpenoid biosynthesis: 2, 1
- tRNA Charging: 2, 3
- Bile acid synthesis: 2, 11
- Histone phosphorylation: 2, 5
- Limonene and pinene degradation: 2, 3
- Naphthalene degradation: 2, 5
- CoA catabolism: 2, 3
- Isoquinoline alkaloid biosynthesis: 2, 3
- Carbon fixation pathways in prokaryotes: 1, 6
- Glycine, serine and threonine metabolism: 1, 1
- Ether lipid metabolism: 1, 1
- Transport, extracellular: 1, 0
- C5-branched dibasic acid metabolism: 1, 2
- Heparan sulfate degradation: 1, 1
- Inorganic ion metabolism: 1, 1
- Glycosphingolipid metabolism: 1, 2
- Arachidonic acid metabolism: 1, 2
- D-Arginine and D-ornithine metabolism: 1, 2
- Cyanoamino acid metabolism: 1, 4
- Lipoate metabolism: 1, 2
- Carbon fixation in photosynthetic organisms: 1, 1